A KEGG organism pathway
Organism: Curtobacterium aetherium (Prokaryotes > Bacteria > Actinomycetota > Curtobacterium)
Genes are placed on KEGG's reference pathway by orthology. The organism may not use every step.
Only part of this genome's gene assignments is listed here.

Reaction sequence 1 (genes listed for only part of it):
1) Pyruvate => (S)-2-Acetolactate. (S)-2-Acetolactate + CO2 <=> 2 Pyruvate (R00226, EC 2.2.1.6). Catalysed by acetolactate synthase I/III small subunit: ilvN (KM842_03395).
2) (S)-2-Acetolactate <=> 3-Hydroxy-3-methyl-2-oxobutanoic acid (R05071, EC 1.1.1.86). Catalysed by ketol-acid reductoisomerase: ilvC (KM842_03400).
3) 3-Hydroxy-3-methyl-2-oxobutanoic acid => (R)-2,3-Dihydroxy-3-methylbutanoate. (R)-2,3-Dihydroxy-3-methylbutanoate + NADP+ <=> 3-Hydroxy-3-methyl-2-oxobutanoic acid + NADPH + H+ (R04440, EC 1.1.1.86). Catalysed by ketol-acid reductoisomerase: ilvC.
Alternative to steps 2-3: (S)-2-Acetolactate => (R)-2,3-Dihydroxy-3-methylbutanoate. (R)-2,3-Dihydroxy-3-methylbutanoate + NADP+ <=> (S)-2-Acetolactate + NADPH + H+ (R04439, EC 1.1.1.86). Catalysed by ketol-acid reductoisomerase: ilvC.
4) (R)-2,3-Dihydroxy-3-methylbutanoate => 3-Methyl-2-oxobutanoic acid. (R)-2,3-Dihydroxy-3-methylbutanoate <=> 3-Methyl-2-oxobutanoic acid + H2O (R04441, EC 4.2.1.9). Catalysed by dihydroxy-acid dehydratase: ilvD (KM842_03385).
5) 3-Methyl-2-oxobutanoic acid <=> L-Valine. Reaction R01214.
6) New starting compound: 2-Oxobutanoate => (S)-2-Aceto-2-hydroxybutanoate. Pyruvate + 2-Oxobutanoate <=> (S)-2-Aceto-2-hydroxybutanoate + CO2 (R08648, EC 2.2.1.6). Catalysed by acetolactate synthase I/III small subunit: ilvN.
7) (S)-2-Aceto-2-hydroxybutanoate <=> (R)-3-Hydroxy-3-methyl-2-oxopentanoate (R05069, EC 1.1.1.86). Catalysed by ketol-acid reductoisomerase: ilvC.
8) (R)-3-Hydroxy-3-methyl-2-oxopentanoate => (R)-2,3-Dihydroxy-3-methylpentanoate. (R)-2,3-Dihydroxy-3-methylpentanoate + NADP+ <=> (R)-3-Hydroxy-3-methyl-2-oxopentanoate + NADPH + H+ (R05068, EC 1.1.1.86). Catalysed by ketol-acid reductoisomerase: ilvC.
9) (R)-2,3-Dihydroxy-3-methylpentanoate => (S)-3-Methyl-2-oxopentanoic acid. (R)-2,3-Dihydroxy-3-methylpentanoate <=> (S)-3-Methyl-2-oxopentanoic acid + H2O (R05070, EC 4.2.1.9). Catalysed by dihydroxy-acid dehydratase: ilvD.
10) (S)-3-Methyl-2-oxopentanoic acid <=> L-Isoleucine. Reaction R02199.

Reaction sequence 2 (genes listed for only part of it):
1) L-Aspartate => 4-Phospho-L-aspartate. Reaction R00480.
2) 4-Phospho-L-aspartate => L-Aspartate 4-semialdehyde. Reaction R02291.
3) L-Aspartate 4-semialdehyde => (2S,4S)-4-Hydroxy-2,3,4,5-tetrahydrodipicolinate. L-Aspartate 4-semialdehyde + Pyruvate <=> (2S,4S)-4-Hydroxy-2,3,4,5-tetrahydrodipicolinate + H2O (R10147, EC 4.3.3.7). Catalysed by 4-hydroxy-tetrahydrodipicolinate synthase: dapA (KM842_07760).
4) (2S,4S)-4-Hydroxy-2,3,4,5-tetrahydrodipicolinate => 2,3,4,5-Tetrahydrodipicolinate. Reaction R04198 or R04199.
5) 2,3,4,5-Tetrahydrodipicolinate => N-Succinyl-2-L-amino-6-oxoheptanedioate. Succinyl-CoA + 2,3,4,5-Tetrahydrodipicolinate + H2O <=> CoA + N-Succinyl-2-L-amino-6-oxoheptanedioate (R04365, EC 2.3.1.117). Catalysed by 2,3,4,5-tetrahydropyridine-2,6-dicarboxylate N-succinyltransferase: dapD (KM842_08905).
6) N-Succinyl-2-L-amino-6-oxoheptanedioate => N-Succinyl-LL-2,6-diaminoheptanedioate. Reaction R04475.
7) N-Succinyl-LL-2,6-diaminoheptanedioate => LL-2,6-Diaminoheptanedioate. N-Succinyl-LL-2,6-diaminoheptanedioate + H2O <=> Succinate + LL-2,6-Diaminoheptanedioate (R02734, EC 3.5.1.18). Catalysed by succinyl-diaminopimelate desuccinylase: dapE (KM842_08900).
8) LL-2,6-Diaminoheptanedioate <=> meso-2,6-Diaminoheptanedioate (R02735, EC 5.1.1.7). Catalysed by diaminopimelate epimerase: dapF (KM842_07705).
9) meso-2,6-Diaminoheptanedioate => L-Lysine. meso-2,6-Diaminoheptanedioate <=> L-Lysine + CO2 (R00451, EC 4.1.1.20). Catalysed by diaminopimelate decarboxylase: lysA (KM842_04240).

Reaction sequence 3 (genes listed for only part of it):
1) Phosphoenolpyruvate + D-Erythrose 4-phosphate => 2-Dehydro-3-deoxy-D-arabino-heptonate 7-phosphate. Reaction R01826.
2) 2-Dehydro-3-deoxy-D-arabino-heptonate 7-phosphate => 3-Dehydroquinate. 2-Dehydro-3-deoxy-D-arabino-heptonate 7-phosphate <=> 3-Dehydroquinate + Orthophosphate (R03083, EC 4.2.3.4). Catalysed by 3-dehydroquinate synthase: aroB (KM842_04530).
3) 3-Dehydroquinate => 3-Dehydroshikimate. 3-Dehydroquinate <=> 3-Dehydroshikimate + H2O (R03084, EC 4.2.1.10). Catalysed by 3-dehydroquinate dehydratase II: aroQ (KM842_01965).
4) 3-Dehydroshikimate => Shikimate. Reaction R02413.
5) Shikimate => Shikimate 3-phosphate. Reaction R02412.
6) Shikimate 3-phosphate => 5-O-(1-Carboxyvinyl)-3-phosphoshikimate. Phosphoenolpyruvate + Shikimate 3-phosphate <=> Orthophosphate + 5-O-(1-Carboxyvinyl)-3-phosphoshikimate (R03460, EC 2.5.1.19). Catalysed by 3-phosphoshikimate 1-carboxyvinyltransferase: aroA (KM842_03935).
7) 5-O-(1-Carboxyvinyl)-3-phosphoshikimate => Chorismate. 5-O-(1-Carboxyvinyl)-3-phosphoshikimate <=> Chorismate + Orthophosphate (R01714, EC 4.2.3.5). Catalysed by chorismate synthase: aroC (KM842_04520).

Reaction sequence 4 (genes listed for only part of it):
1) Glycerone phosphate <=> D-Glyceraldehyde 3-phosphate. D-Glyceraldehyde 3-phosphate <=> Glycerone phosphate (R01015, EC 5.3.1.1). Catalysed by triosephosphate isomerase (TIM): tpiA (KM842_04785).
2) D-Glyceraldehyde 3-phosphate <=> 3-Phospho-D-glyceroyl phosphate. D-Glyceraldehyde 3-phosphate + Orthophosphate + NAD+ <=> 3-Phospho-D-glyceroyl phosphate + NADH + H+ (R01061, EC 1.2.1.12). Catalysed by glyceraldehyde 3-phosphate dehydrogenase (phosphorylating): gap (KM842_04775).
3) 3-Phospho-D-glyceroyl phosphate <=> 3-Phospho-D-glycerate. Reaction R01512.
4) 3-Phospho-D-glycerate <=> 2-Phospho-D-glycerate. Reaction R01518.
5) 2-Phospho-D-glycerate <=> Phosphoenolpyruvate. 2-Phospho-D-glycerate <=> Phosphoenolpyruvate + H2O (R00658, EC 4.2.1.11). Catalysed by enolase 1/2/3: eno (KM842_09280).
6) Phosphoenolpyruvate => Pyruvate. ATP + Pyruvate <=> ADP + Phosphoenolpyruvate (R00200, EC 2.7.1.40). Catalysed by pyruvate kinase: pyk (KM842_04690).

Reaction sequence 5 (genes listed for only part of it):
1) D-Ribulose 5-phosphate + Formaldehyde <=> D-arabino-Hex-3-ulose 6-phosphate. Reaction R05338.
2) D-arabino-Hex-3-ulose 6-phosphate <=> D-Fructose 6-phosphate (R05339, EC 5.3.1.27). Catalysed by 6-phospho-3-hexuloisomerase: hxlB (KM842_14065).
3) D-Fructose 6-phosphate <=> D-Fructose 1,6-bisphosphate. ATP + D-Fructose 6-phosphate <=> ADP + D-Fructose 1,6-bisphosphate (R00756, EC 2.7.1.11). Catalysed by ATP-dependent phosphofructokinase / diphosphate-dependent phosphofructokinase: KM842_12865.
4) D-Fructose 1,6-bisphosphate <=> D-Glyceraldehyde 3-phosphate. D-Fructose 1,6-bisphosphate <=> Glycerone phosphate + D-Glyceraldehyde 3-phosphate (R01068, EC 4.1.2.13). Catalysed by fructose-bisphosphate aldolase, class II: fbaA (KM842_09135).

Reaction sequence 6 (genes listed for only part of it):
1) D-Fructose 6-phosphate + D-Glyceraldehyde 3-phosphate <=> D-Erythrose 4-phosphate + D-Xylulose 5-phosphate. Reaction R01067.
2) D-Erythrose 4-phosphate + D-Fructose 6-phosphate <=> Sedoheptulose 7-phosphate + D-Glyceraldehyde 3-phosphate. Sedoheptulose 7-phosphate + D-Glyceraldehyde 3-phosphate <=> D-Erythrose 4-phosphate + D-Fructose 6-phosphate (R08575, EC 2.2.1.2). Catalysed by transaldolase: tal (KM842_04820).
3) Sedoheptulose 7-phosphate + D-Glyceraldehyde 3-phosphate <=> D-Ribose 5-phosphate + D-Xylulose 5-phosphate. Reaction R01641.
4) D-Xylulose 5-phosphate <=> D-Ribulose 5-phosphate. D-Ribulose 5-phosphate <=> D-Xylulose 5-phosphate (R01529, EC 5.1.3.1). Catalysed by ribulose-phosphate 3-epimerase: rpe (KM842_04620).
5) D-Ribulose 5-phosphate <=> D-Ribose 5-phosphate. D-Ribose 5-phosphate <=> D-Ribulose 5-phosphate (R01056, EC 5.3.1.6). Catalysed by ribose 5-phosphate isomerase B: KM842_01560, KM842_08365.

Reaction sequence 7 (genes listed for only part of it):
1) L-Glutamate => L-Glutamyl 5-phosphate. ATP + L-Glutamate <=> ADP + L-Glutamyl 5-phosphate (R00239, EC 2.7.2.11). Catalysed by glutamate 5-kinase: proB (KM842_08020).
2) L-Glutamyl 5-phosphate => L-Glutamate 5-semialdehyde. Reaction R03313.
3) L-Glutamate 5-semialdehyde => (S)-1-Pyrroline-5-carboxylate. L-Glutamate 5-semialdehyde <=> (S)-1-Pyrroline-5-carboxylate + H2O (R03314). Non-enzymatic.
4) (S)-1-Pyrroline-5-carboxylate => L-Proline. L-Proline + NADP+ <=> (S)-1-Pyrroline-5-carboxylate + NADPH + H+ (R01251, EC 1.5.1.2). Catalysed by pyrroline-5-carboxylate reductase: proC (KM842_02135).

Reaction sequence 8 (genes listed for only part of it):
1) 3-Phospho-D-glycerate <=> 3-Phosphonooxypyruvate. 3-Phospho-D-glycerate + NAD+ <=> 3-Phosphonooxypyruvate + NADH + H+ (R01513, EC 1.1.1.95). Catalysed by D-3-phosphoglycerate dehydrogenase / 2-oxoglutarate reductase: serA (KM842_03420).
2) 3-Phosphonooxypyruvate <=> O-Phospho-L-serine. Reaction R04173.
3) O-Phospho-L-serine => L-Serine. O-Phospho-L-serine + H2O <=> L-Serine + Orthophosphate (R00582, EC 3.1.3.3). Catalysed by phosphoserine phosphatase: KM842_13525.

Reaction sequence 9 (genes listed for only part of it):
1) Carbamoyl phosphate + L-Ornithine => L-Citrulline. Carbamoyl phosphate + L-Ornithine <=> Orthophosphate + L-Citrulline (R01398, EC 2.1.3.3). Catalysed by ornithine carbamoyltransferase: argF (KM842_15740).
2) L-Citrulline + L-Aspartate => N-(L-Arginino)succinate. Reaction R01954.
3) N-(L-Arginino)succinate => L-Arginine + Fumarate. N-(L-Arginino)succinate <=> Fumarate + L-Arginine (R01086, EC 4.3.2.1). Catalysed by argininosuccinate lyase: argH (KM842_15750).

Further reactions:
L-Cystathionine => L-Homocysteine. L-Cystathionine + H2O <=> L-Homocysteine + Ammonia + Pyruvate (R01286, EC 4.4.1.13). Catalysed by cysteine-S-conjugate beta-lyase: KM842_09070.
L-Glutamate => N-Acetyl-L-glutamate. Acetyl-CoA + L-Glutamate <=> CoA + N-Acetyl-L-glutamate (R00259, EC 2.3.1.1). Catalysed by glutamate N-acetyltransferase / amino-acid N-acetyltransferase: argJ (KM842_15725).
L-Threonine => 2-Oxobutanoate. L-Threonine <=> 2-Oxobutanoate + Ammonia (R00996, EC 4.3.1.19). Catalysed by threonine dehydratase: KM842_09230.
L-Methionine => S-Adenosyl-L-methionine. Orthophosphate + Diphosphate + S-Adenosyl-L-methionine <=> ATP + L-Methionine + H2O (R00177, EC 2.5.1.6). Catalysed by S-adenosylmethionine synthetase: metK (KM842_04595).
S-Adenosyl-L-homocysteine => S-Ribosyl-L-homocysteine. S-Adenosyl-L-homocysteine + H2O <=> S-Ribosyl-L-homocysteine + Adenine (R00194, EC 3.2.2.9). Catalysed by adenosylhomocysteine nucleosidase: mtnN (KM842_12315).
N-(5-Phospho-D-ribosyl)anthranilate <=> 1-(2-Carboxyphenylamino)-1-deoxy-D-ribulose 5-phosphate (R03509, EC 5.3.1.24). Catalysed by phosphoribosyl isomerase A: priA (KM842_07665).
1-(2-Carboxyphenylamino)-1-deoxy-D-ribulose 5-phosphate => Indoleglycerol phosphate. 1-(2-Carboxyphenylamino)-1-deoxy-D-ribulose 5-phosphate <=> Indoleglycerol phosphate + CO2 + H2O (R03508, EC 4.1.1.48). Catalysed by indole-3-glycerol phosphate synthase: trpC (KM842_04660).
Indoleglycerol phosphate => L-Tryptophan. L-Serine + Indoleglycerol phosphate <=> L-Tryptophan + D-Glyceraldehyde 3-phosphate + H2O (R02722, EC 4.2.1.20). Catalysed by tryptophan synthase alpha chain: trpA (KM842_04670).
N-Acetylornithine => L-Ornithine. N-Acetylornithine + L-Glutamate <=> L-Ornithine + N-Acetyl-L-glutamate (R02282, EC 2.3.1.35). Catalysed by glutamate N-acetyltransferase / amino-acid N-acetyltransferase: argJ.
O-Phospho-L-homoserine => L-Threonine. O-Phospho-L-homoserine + H2O <=> L-Threonine + Orthophosphate (R01466, EC 4.2.3.1). Catalysed by threonine synthase: KM842_04250.
(R)-2-Methylmalate => 2-Methylmaleate. (R)-2-Methylmalate <=> 2-Methylmaleate + H2O (R03896, EC 4.2.1.35). Catalysed by 3-isopropylmalate/(R)-2-methylmalate dehydratase large subunit: leuC (KM842_03540); 3-isopropylmalate/(R)-2-methylmalate dehydratase small subunit: leuD (KM842_03545).
2-Methylmaleate => D-erythro-3-Methylmalate. 2-Methylmaleate + H2O <=> D-erythro-3-Methylmalate (R03898, EC 4.2.1.35). Catalysed by 3-isopropylmalate/(R)-2-methylmalate dehydratase large subunit: leuC; 3-isopropylmalate/(R)-2-methylmalate dehydratase small subunit: leuD.
Prephenate => Phenylpyruvate. Prephenate <=> Phenylpyruvate + H2O + CO2 (R01373, EC 4.2.1.51). Catalysed by prephenate dehydratase: pheA (KM842_00990).
Oxaloacetate + Acetyl-CoA => Citrate. Citrate + CoA <=> Acetyl-CoA + H2O + Oxaloacetate (R00351, EC 2.3.3.1). Catalysed by citrate synthase: KM842_08910.
L-Arogenate => L-Phenylalanine. L-Arogenate <=> L-Phenylalanine + H2O + CO2 (R00691, EC 4.2.1.51). Catalysed by prephenate dehydratase: pheA.
O-Acetyl-L-serine + Hydrogen sulfide => L-Cysteine. O-Acetyl-L-serine + Hydrogen sulfide <=> L-Cysteine + Acetate (R00897, EC 2.5.1.47). Catalysed by cysteine synthase: cysK (KM842_01765).
D-Ribose 5-phosphate => 5-Phospho-alpha-D-ribose 1-diphosphate. ATP + D-Ribose 5-phosphate <=> AMP + 5-Phospho-alpha-D-ribose 1-diphosphate (R01049, EC 2.7.6.1). Catalysed by ribose-phosphate pyrophosphokinase: KM842_14905.
Phosphoribosyl-AMP => 5-(5-Phospho-D-ribosylaminoformimino)-1-(5-phosphoribosyl)-imidazole-4-carboxamide. Phosphoribosyl-AMP + H2O <=> 5-(5-Phospho-D-ribosylaminoformimino)-1-(5-phosphoribosyl)-imidazole-4-carboxamide (R04037, EC 3.5.4.19). Catalysed by phosphoribosyl-AMP cyclohydrolase: hisI (KM842_04640).
5-(5-Phospho-D-ribosylaminoformimino)-1-(5-phosphoribosyl)-imidazole-4-carboxamide <=> N-(5'-Phospho-D-1'-ribulosylformimino)-5-amino-1-(5''-phospho-D-ribosyl)-4-imidazolecarboxamide (R04640, EC 5.3.1.16). Catalysed by phosphoribosyl isomerase A: priA.
N-(5'-Phospho-D-1'-ribulosylformimino)-5-amino-1-(5''-phospho-D-ribosyl)-4-imidazolecarboxamide => D-erythro-1-(Imidazol-4-yl)glycerol 3-phosphate. N-(5'-Phospho-D-1'-ribulosylformimino)-5-amino-1-(5''-phospho-D-ribosyl)-4-imidazolecarboxamide + L-Glutamine <=> D-erythro-1-(Imidazol-4-yl)glycerol 3-phosphate + 1-(5'-Phosphoribosyl)-5-amino-4-imidazolecarboxamide + L-Glutamate (R04558, EC 4.3.2.10). Catalysed by imidazole glycerol-phosphate synthase subunit HisF: hisF (KM842_04635); imidazole glycerol-phosphate synthase subunit HisH: hisH (KM842_07670).
D-erythro-1-(Imidazol-4-yl)glycerol 3-phosphate => 3-(Imidazol-4-yl)-2-oxopropyl phosphate. D-erythro-1-(Imidazol-4-yl)glycerol 3-phosphate <=> 3-(Imidazol-4-yl)-2-oxopropyl phosphate + H2O (R03457, EC 4.2.1.19). Catalysed by imidazoleglycerol-phosphate dehydratase: hisB (KM842_07675).
3-Methyl-2-oxobutanoic acid => alpha-Isopropylmalate. alpha-Isopropylmalate + CoA <=> Acetyl-CoA + 3-Methyl-2-oxobutanoic acid + H2O (R01213, EC 2.3.3.13). Catalysed by 2-isopropylmalate synthase: leuA (KM842_06395).
alpha-Isopropylmalate => (2R,3S)-3-Isopropylmalate. (2R,3S)-3-Isopropylmalate <=> alpha-Isopropylmalate (R10170, EC 4.2.1.33). Catalysed by 3-isopropylmalate/(R)-2-methylmalate dehydratase large subunit: leuC; 3-isopropylmalate/(R)-2-methylmalate dehydratase small subunit: leuD.
L-Glutamate => L-Glutamine. ATP + L-Glutamate + Ammonia <=> ADP + Orthophosphate + L-Glutamine (R00253, EC 6.3.1.2). Catalysed by glutamine synthetase: glnA (KM842_05995), glnA (KM842_06020).
L-Glutamine => L-Glutamate. 2 L-Glutamate + NADP+ <=> L-Glutamine + 2-Oxoglutarate + NADPH + H+ (R00114, EC 1.4.1.13). Catalysed by glutamate synthase (NADPH) large chain: gltB (KM842_04680).
L-Serine => Pyruvate. L-Serine <=> Pyruvate + Ammonia (R00220, EC 4.3.1.19). Catalysed by threonine dehydratase: KM842_09230.
(S)-1-Pyrroline-5-carboxylate => L-Proline. L-Proline + NAD+ <=> (S)-1-Pyrroline-5-carboxylate + NADH + H+ (R01248, EC 1.5.1.2). Catalysed by pyrroline-5-carboxylate reductase: proC.
O-Phospho-L-serine => L-Cysteine. O-Phospho-L-serine + Hydrogen sulfide <=> L-Cysteine + Orthophosphate (R07274, EC 2.5.1.47). Catalysed by cysteine synthase: cysK.
L-Histidinol => L-Histidine. L-Histidinol + 2 NAD+ + H2O <=> L-Histidine + 2 NADH + 2 H+ (R01158, EC 1.1.1.23). Catalysed by histidinol dehydrogenase: hisD (KM842_06625).

Name of this pathway: Biosynthesis of amino acids - Curtobacterium aetherium
KEGG pathway cuf01230
Class: Pathway map

This map presents a modular architecture of the biosynthesis pathways of twenty amino acids, which may be viewed as consisting of the core part and its extensions. The core part is the KEGG module for conversion of three-carbon compounds from glyceraldehyde-3P to pyruvate, together with the pathways around serine and glycine. This KEGG module is the most conserved one in the KEGG MODULE database and is found in almost all the completely sequenced genomes. The extensions are the pathways containing the reaction modules RM001, RM033, RM032, and RM002 for biosynthesis of branched-chain amino acids (left) and basic amino acids (bottom), and the pathways for biosynthesis of histidine and aromatic amino acids (top right). It is interesting to note that the so-called essential amino acids that cannot be synthesized in human and other organisms generally appear in these extensions. Furthermore, the bottom extension of basic amino acids appears to be most divergent containing multiple pathways for lysine biosynthesis and multiple gene sets for arginine biosynthesis.

Modules complete in this genome:
Valine/isoleucine biosynthesis, pyruvate => valine / 2-oxobutanoate => isoleucine (M00019)
Cysteine biosynthesis, serine => cysteine (M00021)
Shikimate pathway, phosphoenolpyruvate + erythrose-4P => chorismate (M00022)
Histidine biosynthesis, PRPP => histidine (M00026)
Formaldehyde assimilation, ribulose monophosphate pathway (M00345)
Citrate cycle, first carbon oxidation, oxaloacetate => 2-oxoglutarate (M00010)
Glycolysis, core module involving three-carbon compounds (M00002)
PRPP biosynthesis, ribose-5P => PRPP (M00005)
Pentose phosphate pathway, non-oxidative phase, fructose-6P => ribose-5P (M00007)
Proline biosynthesis, glutamate => proline (M00015)
Lysine biosynthesis, succinyl-DAP pathway, aspartate => lysine (M00016)
Isoleucine biosynthesis, threonine => 2-oxobutanoate => isoleucine (M00570)
Leucine biosynthesis, 2-oxoisovalerate => 2-oxoisocaproate (M00432)
